Pathway: Metabolic pathways - Enhydra lutris kenyoni (northern sea otter) (part 4 of 14)
KEGG pathway elk01100
Organism: Enhydra lutris kenyoni (northern sea otter) (Eukaryotes > Animals > Mammals > Carnivora)
Projected from a reference pathway through KEGG orthologs, so not all of it need apply to this organism.

Steroid hormone biosynthesis, cholesterol => pregnenolone => progesterone (module M00107, complete in this genome):
(4) 22(R)-Hydroxycholesterol <=> 20alpha,22beta-Dihydroxycholesterol. 22(R)-Hydroxycholesterol + Oxygen + 2 Reduced adrenal ferredoxin + 2 H+ <=> 20alpha,22beta-Dihydroxycholesterol + H2O + 2 Oxidized adrenal ferredoxin (R04855, EC 1.14.15.6). Catalysed by cholesterol monooxygenase (side-chain-cleaving): 111153362.
(5) 20alpha,22beta-Dihydroxycholesterol <=> Pregnenolone. 20alpha,22beta-Dihydroxycholesterol + Oxygen + 2 Reduced adrenal ferredoxin + 2 H+ <=> 4-Methylpentanal + Pregnenolone + 2 H2O + 2 Oxidized adrenal ferredoxin (R03933, EC 1.14.15.6). Catalysed by cholesterol monooxygenase (side-chain-cleaving): 111153362.
(6) Pregnenolone <=> Progesterone. Pregnenolone + NAD+ <=> Progesterone + NADH + H+ (R02216, EC 1.1.1.145, 5.3.3.1). Catalysed by 3beta-hydroxy-Delta5-steroid dehydrogenase / steroid Delta-isomerase: 111143436.

C19/C18-Steroid hormone biosynthesis, pregnenolone => androstenedione => estrone (module M00110, complete in this genome):
(1) Pregnenolone <=> 17alpha-Hydroxypregnenolone. Reaction R03783 (111145221), as in step 1 of module M00977.
(2) 17alpha-Hydroxypregnenolone <=> Dehydroepiandrosterone. 17alpha-Hydroxypregnenolone + [Reduced NADPH---hemoprotein reductase] + Oxygen <=> Dehydroepiandrosterone + Acetate + [Oxidized NADPH---hemoprotein reductase] + H2O (R08517, EC 1.14.14.32). Catalysed by steroid 17alpha-monooxygenase / 17alpha-hydroxyprogesterone deacetylase: 111145221.
(3) Dehydroepiandrosterone <=> Androstenedione. Dehydroepiandrosterone + NAD+ <=> Androstenedione + NADH + H+ (R01837, EC 1.1.1.145, 5.3.3.1). Catalysed by 3beta-hydroxy-Delta5-steroid dehydrogenase / steroid Delta-isomerase: 111143436.
(4) Androstenedione <=> 19-Hydroxyandrost-4-ene-3,17-dione. Androstenedione + [Reduced NADPH---hemoprotein reductase] + Oxygen <=> 19-Hydroxyandrost-4-ene-3,17-dione + [Oxidized NADPH---hemoprotein reductase] + H2O (R01840, EC 1.14.14.14). Catalysed by aromatase: 111138628.
(5) 19-Hydroxyandrost-4-ene-3,17-dione <=> 19-Oxoandrost-4-ene-3,17-dione. 19-Hydroxyandrost-4-ene-3,17-dione + [Reduced NADPH---hemoprotein reductase] + Oxygen <=> 19-Oxoandrost-4-ene-3,17-dione + [Oxidized NADPH---hemoprotein reductase] + 2 H2O (R04759, EC 1.14.14.14). Catalysed by aromatase: 111138628.
(6) 19-Oxoandrost-4-ene-3,17-dione <=> Estrone. 19-Oxoandrost-4-ene-3,17-dione + Oxygen + [Reduced NADPH---hemoprotein reductase] <=> Estrone + Formate + [Oxidized NADPH---hemoprotein reductase] + H2O (R02351, EC 1.14.14.14). Catalysed by aromatase: 111138628.

Pyrimidine degradation, uracil => beta-alanine, thymine => 3-aminoisobutanoate (module M00046, complete in this genome):
(1) Uracil <=> 5,6-Dihydrouracil. 5,6-Dihydrouracil + NADP+ <=> Uracil + NADPH + H+ (R00978, EC 1.3.1.2). Catalysed by dihydropyrimidine dehydrogenase (NADP+): 111142998.
(2) 5,6-Dihydrouracil <=> 3-Ureidopropionate. 5,6-Dihydrouracil + H2O <=> 3-Ureidopropionate (R02269, EC 3.5.2.2). Catalysed by dihydropyrimidinase: 111146650.
(3) 3-Ureidopropionate <=> beta-Alanine. 3-Ureidopropionate + H2O <=> beta-Alanine + CO2 + Ammonia (R00905, EC 3.5.1.6). Catalysed by beta-ureidopropionase: 111142645.
(4) New starting compound: Thymine <=> (R)-5,6-Dihydrothymine. (R)-5,6-Dihydrothymine + NADP+ <=> Thymine + NADPH + H+ (R01415, EC 1.3.1.2). Catalysed by dihydropyrimidine dehydrogenase (NADP+): 111142998.
(5) (R)-5,6-Dihydrothymine <=> (R)-3-Ureidoisobutyrate. (R)-5,6-Dihydrothymine + H2O <=> (R)-3-Ureidoisobutyrate (R03055, EC 3.5.2.2). Catalysed by dihydropyrimidinase: 111146650.
(6) (R)-3-Ureidoisobutyrate <=> (R)-3-Amino-2-methylpropanoate. (R)-3-Ureidoisobutyrate + H2O <=> (R)-3-Amino-2-methylpropanoate + CO2 + Ammonia (R04666, EC 3.5.1.6). Catalysed by beta-ureidopropionase: 111142645.

O-glycan biosynthesis, mucin type core (module M00056, complete in this genome):
(1) [Protein]-L-serine + UDP-N-acetyl-D-galactosamine <=> Tn antigen. UDP-N-acetyl-D-galactosamine + [Protein]-L-serine <=> UDP + Tn antigen (R05907, EC 2.4.1.41). Catalysed by polypeptide N-acetylgalactosaminyltransferase: 111139782, 111140912, 111142069, 111142596, 111145595, 111145652, 111145937, 111146240, 111148599, 111153324, 111154055, 111154121, 111154392, 111154436, 111154996, 111157037, 111157228, 111157801, 111159475, 111159699, 111160476, 111160477.
(2) Tn antigen <=> Thomsen-Friedenreich antigen. UDP-D-galactose + Tn antigen <=> UDP + Thomsen-Friedenreich antigen (R05908, EC 2.4.1.122). Catalysed by glycoprotein-N-acetylgalactosamine 3-beta-galactosyltransferase: 111147376.
(3) Thomsen-Friedenreich antigen <=> (Gal)1 (GalNAc)1 (GlcNAc)1 (Ser/Thr)1. UDP-N-acetyl-D-glucosamine + Thomsen-Friedenreich antigen <=> UDP + G00025 (R05912, EC 2.4.1.102). Catalysed by beta-1,3-galactosyl-O-glycosyl-glycoprotein beta-1,6-N-acetylglucosaminyltransferase: GCNT1 (111153608); N-acetylglucosaminyltransferase 3, mucin type: 111153372; beta-1,6-N-acetylglucosaminyltransferase 4: GCNT4 (111148391).
(4) From the product of step 1: Tn antigen <=> (GalNAc)1 (GlcNAc)1 (Ser/Thr)1. UDP-N-acetyl-D-glucosamine + Tn antigen <=> UDP + G00028 (R05909, EC 2.4.1.147). Catalysed by acetylgalactosaminyl-O-glycosyl-glycoprotein beta-1,3-N-acetylglucosaminyltransferase: 111140080.
(5) (GalNAc)1 (GlcNAc)1 (Ser/Thr)1 <=> (GalNAc)1 (GlcNAc)2 (Ser/Thr)1. UDP-N-acetyl-D-glucosamine + G00028 <=> UDP + G00029 (R05915, EC 2.4.1.148). Catalysed by N-acetylglucosaminyltransferase 3, mucin type: 111153372.
(6) From the product of step 1: Tn antigen <=> (GalNAc)1 (GlcNAc)1 (Ser/Thr)1. UDP-N-acetyl-D-glucosamine + Tn antigen <=> UDP + G00031 (R05910, EC 2.4.1.102). Catalysed by beta-1,3-galactosyl-O-glycosyl-glycoprotein beta-1,6-N-acetylglucosaminyltransferase: GCNT1.

Tyrosine degradation, tyrosine => homogentisate (module M00044, complete in this genome):
(1) L-Tyrosine <=> 3-(4-Hydroxyphenyl)pyruvate. L-Tyrosine + 2-Oxoglutarate <=> 3-(4-Hydroxyphenyl)pyruvate + L-Glutamate (R00734, EC 2.6.1.1, 2.6.1.5). Catalysed by tyrosine aminotransferase: 111153007; aspartate aminotransferase, cytoplasmic: 111144929; aspartate aminotransferase, mitochondrial: 111157388. Alternatively: L-Tyrosine + H2O + Oxygen <=> 3-(4-Hydroxyphenyl)pyruvate + Ammonia + Hydrogen peroxide (R00729, EC 1.4.3.2). Catalysed by L-amino-acid oxidase: 111142798, 111160542.
(2) 3-(4-Hydroxyphenyl)pyruvate <=> Homogentisate. 3-(4-Hydroxyphenyl)pyruvate + Oxygen <=> Homogentisate + CO2 (R02521, EC 1.13.11.27). Catalysed by 4-hydroxyphenylpyruvate dioxygenase: 111156374.
(3) Homogentisate <=> 4-Maleylacetoacetate. Homogentisate + Oxygen <=> 4-Maleylacetoacetate (R02519, EC 1.13.11.5). Catalysed by homogentisate 1,2-dioxygenase: 111150494.
(4) 4-Maleylacetoacetate <=> 4-Fumarylacetoacetate (R03181, EC 5.2.1.2). Catalysed by maleylacetoacetate isomerase: 111148474.
(5) 4-Fumarylacetoacetate <=> Acetoacetate + Fumarate. Acetoacetate + Fumarate <=> 4-Fumarylacetoacetate + H2O (R01364, EC 3.7.1.2). Catalysed by fumarylacetoacetase: 111152603.

Tetrahydrobiopterin biosynthesis, GTP => BH4 (module M00842, complete in this genome):
(1) GTP <=> Formamidopyrimidine nucleoside triphosphate. GTP + H2O <=> Formamidopyrimidine nucleoside triphosphate (R00428, EC 3.5.4.16). Catalysed by GTP cyclohydrolase IA: 111139155.
(2) Formamidopyrimidine nucleoside triphosphate <=> 2,5-Diaminopyrimidine nucleoside triphosphate. Formamidopyrimidine nucleoside triphosphate + H2O <=> 2,5-Diaminopyrimidine nucleoside triphosphate + Formate (R05046, EC 3.5.4.16). Catalysed by GTP cyclohydrolase IA: 111139155.
(3) 2,5-Diaminopyrimidine nucleoside triphosphate <=> 2,5-Diamino-6-(5'-triphosphoryl-3',4'-trihydroxy-2'-oxopentyl)-amino-4-oxopyrimidine (R05048, EC 3.5.4.16). Catalysed by GTP cyclohydrolase IA: 111139155.
(4) 2,5-Diamino-6-(5'-triphosphoryl-3',4'-trihydroxy-2'-oxopentyl)-amino-4-oxopyrimidine <=> 7,8-Dihydroneopterin 3'-triphosphate. 7,8-Dihydroneopterin 3'-triphosphate + H2O <=> 2,5-Diamino-6-(5'-triphosphoryl-3',4'-trihydroxy-2'-oxopentyl)-amino-4-oxopyrimidine (R04639, EC 3.5.4.16). Catalysed by GTP cyclohydrolase IA: 111139155.
(5) 7,8-Dihydroneopterin 3'-triphosphate <=> 6-Pyruvoyltetrahydropterin. 7,8-Dihydroneopterin 3'-triphosphate <=> 6-Pyruvoyltetrahydropterin + Triphosphate (R04286, EC 4.2.3.12). Catalysed by 6-pyruvoyltetrahydropterin/6-carboxytetrahydropterin synthase: 111153903.
(6) 6-Pyruvoyltetrahydropterin <=> Tetrahydrobiopterin. Tetrahydrobiopterin + 2 NADP+ <=> 6-Pyruvoyltetrahydropterin + 2 NADPH + 2 H+ (R08208, EC 1.1.1.153). Catalysed by sepiapterin reductase: 111148133.

Pyrimidine deoxyribonucleotide biosynthesis, UDP => dTTP (module M00938, complete in this genome):
(1) UDP <=> dUDP. Reaction R02018 (111159434, 111146568, 111154179), as in step 7 of module M00053.
(2) dUDP <=> dUTP. Reaction R02331 (NME6, 111149129, NME7, 111151310, 111151311, NME3, NME4, 111158237), as in step 8 of module M00053.
(3) dUTP <=> dUMP. dUTP + H2O <=> dUMP + Diphosphate (R02100, EC 3.6.1.23). Catalysed by dUTP diphosphatase: 111160173.
(4) dUMP <=> dTMP. dUMP + 5,10-Methylenetetrahydrofolate <=> Dihydrofolate + dTMP (R02101, EC 2.1.1.45). Catalysed by thymidylate synthase: 111142534.
(5) dTMP <=> dTDP. ATP + dTMP <=> ADP + dTDP (R02094, EC 2.7.4.9). Catalysed by dTMP kinase: 111143664.
(6) dTDP <=> dTTP. ATP + dTDP <=> ADP + dTTP (R02093, EC 2.7.4.6). Catalysed by nucleoside-diphosphate kinase: NME6, 111149129, NME7, 111151310, 111151311, NME3, NME4; adenylate/nucleoside-diphosphate kinase: 111158237.

C19-Steroid hormone biosynthesis, pregnenolone => testosterone => dihydrotestosterone (module M00976, complete in this genome):
(1) Pregnenolone <=> 17alpha-Hydroxypregnenolone. Reaction R03783 (111145221), as in step 1 of module M00977.
(2) 17alpha-Hydroxypregnenolone <=> Dehydroepiandrosterone. Reaction R08517 (111145221), as in step 2 of module M00110.
(3) Dehydroepiandrosterone <=> Androstenedione. Reaction R01837 (111143436), as in step 3 of module M00110.
(4) Androstenedione <=> Testosterone. Testosterone + NAD+ <=> Androstenedione + NADH + H+ (R01836, EC 1.1.1.239, 1.1.1.51). Catalysed by aldo-keto reductase family 1 member C3: 111158636; 17beta-estradiol 17-dehydrogenase / 3alpha(17beta)-hydroxysteroid dehydrogenase (NAD+): HSD17B2 (111152983); 17beta-estradiol 17-dehydrogenase / all-trans-retinol dehydrogenase (NAD+) / 3alpha(17beta)-hydroxysteroid dehydrogenase (NAD+): 111160200; 17beta-estradiol 17-dehydrogenase / 3alpha(17beta)-hydroxysteroid dehydrogenase (NAD+) / 3-oxoacyl-[acyl-carrier protein] reductase alpha subunit: HSD17B8 (111152286). Alternatively: Testosterone + NADP+ <=> Androstenedione + NADPH + H+ (R01838, EC 1.1.1.51, 1.1.1.64). Catalysed by aldo-keto reductase family 1 member C3: 111158636; testosterone 17beta-dehydrogenase (NADP+): HSD17B3.
(5) Testosterone <=> Dihydrotestosterone. Dihydrotestosterone + NADP+ <=> Testosterone + NADPH + H+ (R02497, EC 1.3.1.22). Catalysed by 3-oxo-5-alpha-steroid 4-dehydrogenase 1: 111153410; 3-oxo-5-alpha-steroid 4-dehydrogenase 2: 111154190; 3-oxo-5-alpha-steroid 4-dehydrogenase 3 / polyprenol reductase: SRD5A3 (111149140).

C21-Steroid hormone biosynthesis, progesterone => cortisol/cortisone (module M00109, complete in this genome):
(1) Progesterone <=> 17alpha-Hydroxyprogesterone. Progesterone + [Reduced NADPH---hemoprotein reductase] + Oxygen <=> 17alpha-Hydroxyprogesterone + [Oxidized NADPH---hemoprotein reductase] + H2O (R02211, EC 1.14.14.19). Catalysed by steroid 17alpha-monooxygenase / 17alpha-hydroxyprogesterone deacetylase: 111145221.
(2) 17alpha-Hydroxyprogesterone <=> 11-Deoxycortisol. 17alpha-Hydroxyprogesterone + [Reduced NADPH---hemoprotein reductase] + Oxygen <=> 11-Deoxycortisol + [Oxidized NADPH---hemoprotein reductase] + H2O (R03326, EC 1.14.14.16). Catalysed by steroid 21-monooxygenase: 111152239.
(3) 11-Deoxycortisol <=> Cortisol. 11-Deoxycortisol + 2 Reduced ferredoxin + Oxygen + 2 H+ <=> Cortisol + 2 Oxidized ferredoxin + H2O (R02843, EC 1.14.15.4). Catalysed by steroid 11beta-monooxygenase: 111146729.
(4) Cortisol <=> Cortisone. Cortisol + NAD+ <=> Cortisone + NADH + H+ (R02834, EC 1.1.1.-). Catalysed by corticosteroid 11-beta-dehydrogenase isozyme 2: HSD11B2 (111152836). Alternatively: Cortisol + NADP+ <=> Cortisone + NADPH + H+ (R02836, EC 1.1.1.146). Catalysed by corticosteroid 11-beta-dehydrogenase isozyme 1: HSD11B1 (111162366).

Urea cycle (module M00029, complete in this genome):
(1) Ammonia <=> Carbamoyl phosphate. 2 ATP + Ammonia + CO2 + H2O <=> 2 ADP + Orthophosphate + Carbamoyl phosphate (R00149, EC 6.3.4.16). Catalysed by carbamoyl-phosphate synthase (ammonia): 111156350.
(2) Carbamoyl phosphate + L-Ornithine <=> L-Citrulline. Carbamoyl phosphate + L-Ornithine <=> Orthophosphate + L-Citrulline (R01398, EC 2.1.3.3). Catalysed by ornithine carbamoyltransferase: OTC (111150490).
(3) L-Citrulline + L-Aspartate <=> N-(L-Arginino)succinate. ATP + L-Citrulline + L-Aspartate <=> AMP + Diphosphate + N-(L-Arginino)succinate (R01954, EC 6.3.4.5). Catalysed by argininosuccinate synthase: 111145976.
(4) N-(L-Arginino)succinate <=> L-Arginine + Fumarate. N-(L-Arginino)succinate <=> Fumarate + L-Arginine (R01086, EC 4.3.2.1). Catalysed by argininosuccinate lyase: 111145691.
(5) L-Arginine <=> L-Ornithine + Urea. L-Arginine + H2O <=> L-Ornithine + Urea (R00551, EC 3.5.3.1). Catalysed by arginase: 111147595, 111148534.

Guanine ribonucleotide biosynthesis, IMP => GDP,GTP (module M00050, complete in this genome):
(1) IMP <=> Xanthosine 5'-phosphate. IMP + NAD+ + H2O <=> Xanthosine 5'-phosphate + NADH + H+ (R01130, EC 1.1.1.205). Catalysed by IMP dehydrogenase: 111143842, 111152011.
(2) Xanthosine 5'-phosphate <=> GMP. ATP + Xanthosine 5'-phosphate + Ammonia <=> AMP + Diphosphate + GMP (R01230, EC 6.3.5.2). Catalysed by GMP synthase (glutamine-hydrolysing): GMPS (111149383). Alternatively: ATP + Xanthosine 5'-phosphate + L-Glutamine + H2O <=> AMP + Diphosphate + GMP + L-Glutamate (R01231, EC 6.3.5.2). Catalysed by GMP synthase (glutamine-hydrolysing): GMPS.
(3) GMP <=> GDP. ATP + GMP <=> ADP + GDP (R00332, EC 2.7.4.8). Catalysed by guanylate kinase: 111139422.
(4) GDP <=> GTP. ATP + GDP <=> ADP + GTP (R00330, EC 2.7.4.6). Catalysed by nucleoside-diphosphate kinase: NME6, 111149129, NME7, 111151310, 111151311, NME3, NME4; adenylate/nucleoside-diphosphate kinase: 111158237.

Pyrimidine ribonucleotide biosynthesis, UMP => UDP/UTP,CDP/CTP (module M00052, complete in this genome):
(1) UMP <=> UDP. ATP + UMP <=> ADP + UDP (R00158, EC 2.7.4.14). Catalysed by UMP-CMP kinase: 111143056; UMP-CMP kinase 2, mitochondrial: 111154136.
(2) UDP <=> UTP. ATP + UDP <=> ADP + UTP (R00156, EC 2.7.4.6). Catalysed by nucleoside-diphosphate kinase: NME6, 111149129, NME7, 111151310, 111151311, NME3, NME4; adenylate/nucleoside-diphosphate kinase: 111158237.
(3) UTP <=> CTP. ATP + UTP + Ammonia <=> ADP + Orthophosphate + CTP (R00571, EC 6.3.4.2). Catalysed by CTP synthase: 111143027, 111157099. Alternatively: ATP + UTP + L-Glutamine + H2O <=> ADP + Orthophosphate + CTP + L-Glutamate (R00573, EC 6.3.4.2). Catalysed by CTP synthase: 111143027, 111157099.
(4) CTP <=> CDP. ATP + CDP <=> ADP + CTP (R00570, EC 2.7.4.6). Catalysed by nucleoside-diphosphate kinase: NME6, 111149129, NME7, 111151310, 111151311, NME3, NME4; adenylate/nucleoside-diphosphate kinase: 111158237.

C1-unit interconversion, eukaryotes (module M00141, complete in this genome):
(1) Tetrahydrofolate <=> 5,10-Methylenetetrahydrofolate. 5,10-Methylenetetrahydrofolate + Glycine + H2O <=> Tetrahydrofolate + L-Serine (R00945, EC 2.1.2.1). Catalysed by glycine hydroxymethyltransferase: 111139266, 111160147.
(2) 5,10-Methylenetetrahydrofolate <=> 5,10-Methenyltetrahydrofolate. 5,10-Methylenetetrahydrofolate + NADP+ <=> 5,10-Methenyltetrahydrofolate + NADPH (R01220, EC 1.5.1.5). Catalysed by methylenetetrahydrofolate dehydrogenase (NADP+) / methenyltetrahydrofolate cyclohydrolase / formyltetrahydrofolate synthetase: 111139993. Alternatively: 5,10-Methylenetetrahydrofolate + NAD+ <=> 5,10-Methenyltetrahydrofolate + NADH (R01218, EC 1.5.1.15). Catalysed by methylenetetrahydrofolate dehydrogenase(NAD+) / 5,10-methenyltetrahydrofolate cyclohydrolase: 111147981, MTHFD2L (111149085).
(3) 5,10-Methenyltetrahydrofolate <=> 10-Formyltetrahydrofolate. 5,10-Methenyltetrahydrofolate + H2O <=> 10-Formyltetrahydrofolate + H+ (R01655, EC 3.5.4.9). Catalysed by methylenetetrahydrofolate dehydrogenase (NADP+) / methenyltetrahydrofolate cyclohydrolase / formyltetrahydrofolate synthetase: 111139993; methylenetetrahydrofolate dehydrogenase(NAD+) / 5,10-methenyltetrahydrofolate cyclohydrolase: 111147981, MTHFD2L.
(4) 10-Formyltetrahydrofolate <=> Tetrahydrofolate. Tetrahydrofolate + Formate + ATP <=> ADP + Orthophosphate + 10-Formyltetrahydrofolate (R00943, EC 6.3.4.3). Catalysed by methylenetetrahydrofolate dehydrogenase (NADP+) / methenyltetrahydrofolate cyclohydrolase / formyltetrahydrofolate synthetase: 111139993; monofunctional C1-tetrahydrofolate synthase, mitochondrial: 111158692.

Catecholamine biosynthesis, tyrosine => dopamine => noradrenaline => adrenaline (module M00042, complete in this genome):
(1) L-Tyrosine <=> 3,4-Dihydroxy-L-phenylalanine. L-Tyrosine + Oxygen <=> 3,4-Dihydroxy-L-phenylalanine + H2O (R00731, EC 1.14.18.1). Catalysed by tyrosinase: 111154441. Alternatively: Tetrahydrobiopterin + L-Tyrosine + Oxygen <=> 3,4-Dihydroxy-L-phenylalanine + Dihydrobiopterin + H2O (R01815, EC 1.14.16.2). Catalysed by tyrosine 3-monooxygenase: 111149999.
(2) 3,4-Dihydroxy-L-phenylalanine <=> Dopamine. 3,4-Dihydroxy-L-phenylalanine <=> Dopamine + CO2 (R02080, EC 4.1.1.28). Catalysed by aromatic-L-amino-acid/L-tryptophan decarboxylase: 111157035.
(3) Dopamine <=> L-Noradrenaline. Dopamine + 2 Ascorbate + Oxygen <=> L-Noradrenaline + 2 Monodehydroascorbate + H2O (R02535, EC 1.14.17.1). Catalysed by dopamine beta-monooxygenase: 111146214.
(4) L-Noradrenaline <=> L-Adrenaline. S-Adenosyl-L-methionine + L-Noradrenaline <=> S-Adenosyl-L-homocysteine + L-Adrenaline (R02533, EC 2.1.1.28). Catalysed by phenylethanolamine N-methyltransferase: 111151828.

Coenzyme A biosynthesis, pantothenate => CoA (module M00120, complete in this genome):
(1) Pantothenate <=> D-4'-Phosphopantothenate. ATP + Pantothenate <=> ADP + D-4'-Phosphopantothenate (R03018, EC 2.7.1.33). Catalysed by type II pantothenate kinase: 111141136, 111141351, 111144971.
(2) D-4'-Phosphopantothenate <=> (R)-4'-Phosphopantothenoyl-L-cysteine. ATP + D-4'-Phosphopantothenate + L-Cysteine <=> AMP + Diphosphate + (R)-4'-Phosphopantothenoyl-L-cysteine (R04230, EC 6.3.2.51). Catalysed by phosphopantothenate---cysteine ligase (ATP): 111143172.
(3) (R)-4'-Phosphopantothenoyl-L-cysteine <=> Pantetheine 4'-phosphate. (R)-4'-Phosphopantothenoyl-L-cysteine <=> Pantetheine 4'-phosphate + CO2 (R03269, EC 4.1.1.36). Catalysed by phosphopantothenoylcysteine decarboxylase: 111153280.
(4) Pantetheine 4'-phosphate <=> Dephospho-CoA. ATP + Pantetheine 4'-phosphate <=> Diphosphate + Dephospho-CoA (R03035, EC 2.7.7.3). Catalysed by phosphopantetheine adenylyltransferase / dephospho-CoA kinase: 111151242.
(5) Dephospho-CoA <=> CoA. ATP + Dephospho-CoA <=> ADP + CoA (R00130, EC 2.7.1.24). Catalysed by phosphopantetheine adenylyltransferase / dephospho-CoA kinase: 111151242.

Sphingosine biosynthesis (module M00099, complete in this genome):
(1) Palmitoyl-CoA <=> 3-Dehydrosphinganine. Palmitoyl-CoA + L-Serine <=> 3-Dehydrosphinganine + CoA + CO2 (R01281, EC 2.3.1.50). Catalysed by serine palmitoyltransferase: 111141782, 111148513, 111153496.
(2) 3-Dehydrosphinganine <=> Sphinganine. Sphinganine + NADP+ <=> 3-Dehydrosphinganine + NADPH + H+ (R02978, EC 1.1.1.102). Catalysed by 3-dehydrosphinganine reductase: 111154250.
(3) Sphinganine <=> Dihydroceramide. Acyl-CoA + Sphinganine <=> CoA + Dihydroceramide (R06517, EC 2.3.1.291, 2.3.1.297, 2.3.1.298, 2.3.1.299). Catalysed by sphingoid base N-stearoyltransferase: 111144244; sphingoid base N-palmitoyltransferase: 111145572, 111157957; very-long-chain ceramide synthase: 111161793, 111162066; very-long-chain ceramide synthase / ultra-long-chain ceramide synthase: 111152682.
(4) Dihydroceramide <=> N-Acylsphingosine. Dihydroceramide + 2 Ferrocytochrome b5 + Oxygen + 2 H+ <=> N-Acylsphingosine + 2 Ferricytochrome b5 + 2 H2O (R06519, EC 1.14.19.17). Catalysed by sphingolipid 4-desaturase/C4-monooxygenase: 111148688, 111150825.
(5) N-Acylsphingosine <=> Sphingosine. N-Acylsphingosine + H2O <=> Fatty acid + Sphingosine (R01494, EC 3.5.1.23). Catalysed by alkaline ceramidase: 111156598, 111161901; acid ceramidase: 111144609; neutral ceramidase: 111145321.

N-glycan precursor trimming (module M00073, complete in this genome):
(1) (Glc)3 (GlcNAc)2 (Man)9 (Asn)1 <=> (Glc)2 (GlcNAc)2 (Man)9 (Asn)1. H2O + G00009 <=> beta-D-Glucose + G00171 (R05979, EC 3.2.1.106). Catalysed by mannosyl-oligosaccharide glucosidase: 111148165.
(2) (Glc)2 (GlcNAc)2 (Man)9 (Asn)1 <=> (Glc)1 (GlcNAc)2 (Man)9 (Asn)1. H2O + G00171 <=> D-Glucose + G00010 (R05980, EC 3.2.1.207). Catalysed by mannosyl-oligosaccharide alpha-1,3-glucosidase: 111149570.
(3) (Glc)1 (GlcNAc)2 (Man)9 (Asn)1 <=> (GlcNAc)2 (Man)9 (Asn)1. H2O + G00010 <=> D-Glucose + G00011 (R05981, EC 3.2.1.207). Catalysed by mannosyl-oligosaccharide alpha-1,3-glucosidase: 111149570.
(4) (GlcNAc)2 (Man)9 (Asn)1 <=> (GlcNAc)2 (Man)8 (Asn)1. H2O + G00011 <=> D-Mannose + G10694 (R06722, EC 3.2.1.209). Catalysed by endoplasmic reticulum Man9GlcNAc2 1,2-alpha-mannosidase: MAN1B1 (111145781), 111145782.
(5) (GlcNAc)2 (Man)8 (Asn)1 <=> (GlcNAc)2 (Man)5 (Asn)1. G10694 + 3 H2O <=> G00012 + 3 D-Mannose (R12479, EC 3.2.1.113). Catalysed by mannosyl-oligosaccharide alpha-1,2-mannosidase: 111143503, 111147542, 111154597.

Keratan sulfate degradation (module M00079, complete in this genome):
(1) Keratan sulfate <=> (Gal)2 (GlcNAc)2 (S)3. Reaction R07805. No gene is listed for this step.
(2) (Gal)2 (GlcNAc)2 (S)3 <=> (Gal)2 (GlcNAc)2 (S)2. G01945 + H2O <=> G01977 + Sulfate (R07806, EC 3.1.6.4). Catalysed by N-acetylgalactosamine-6-sulfatase: 111152803.
(3) (Gal)2 (GlcNAc)2 (S)2 <=> (Gal)1 (GlcNAc)2 (S)2. G01977 + H2O <=> G13073 + D-Galactose (R07807, EC 3.2.1.23). Catalysed by beta-galactosidase: 111159077.
(4) (Gal)1 (GlcNAc)2 (S)2 <=> (Gal)1 (GlcNAc)2 (S)1. G13073 + H2O <=> G13074 + Sulfate (R07808, EC 3.1.6.14). Catalysed by N-acetylglucosamine-6-sulfatase: 111142205.
(5) (Gal)1 (GlcNAc)2 (S)1 <=> (Gal)1 (GlcNAc)1 (S)1. G13074 + H2O <=> G01391 + N-Acetyl-D-glucosamine (R07809, EC 3.2.1.52). Catalysed by hexosaminidase: 111148238, 111153259.
  Alternative to steps 4-5: (Gal)1 (GlcNAc)2 (S)2 <=> (Gal)1 (GlcNAc)1 (S)1. G13073 + H2O <=> G01391 + N-Acetyl-D-glucosamine 6-sulfate (R07810, EC 3.2.1.52). Catalysed by hexosaminidase: 111148238, 111153259.

Molybdenum cofactor biosynthesis, GTP => molybdenum cofactor (module M00880, complete in this genome):
(1) GTP <=> (8S)-3',8-Cyclo-7,8-dihydroguanosine 5'-triphosphate. GTP + S-Adenosyl-L-methionine + Reduced acceptor <=> (8S)-3',8-Cyclo-7,8-dihydroguanosine 5'-triphosphate + 5'-Deoxyadenosine + L-Methionine + Acceptor (R09394, EC 4.1.99.22). Catalysed by GTP 3',8-cyclase / cyclic pyranopterin monophosphate synthase: 111147614.
(2) (8S)-3',8-Cyclo-7,8-dihydroguanosine 5'-triphosphate <=> Precursor Z. (8S)-3',8-Cyclo-7,8-dihydroguanosine 5'-triphosphate + H2O <=> Precursor Z + Diphosphate (R11372, EC 4.6.1.17). Catalysed by GTP 3',8-cyclase / cyclic pyranopterin monophosphate synthase: 111147614.
(3) Precursor Z <=> Molybdopterin. Precursor Z + 2 Thiocarboxy-[sulfur-carrier protein] <=> Molybdopterin + 2 Sulfur-carrier protein (R09395, EC 2.8.1.12). Catalysed by molybdopterin synthase catalytic subunit: 111141085.
(4) Molybdopterin <=> Adenylated molybdopterin. ATP + Molybdopterin <=> Diphosphate + Adenylated molybdopterin (R09726, EC 2.7.7.75). Catalysed by gephyrin: 111148720.
(5) Adenylated molybdopterin <=> Molybdoenzyme molybdenum cofactor. Adenylated molybdopterin + Molybdate <=> Molybdoenzyme molybdenum cofactor + AMP + H2O (R09735, EC 2.10.1.1). Catalysed by gephyrin: 111148720.

Guanine ribonucleotide degradation, GMP => Urate (module M00959, complete in this genome):
(1) GMP <=> Guanosine. GMP + H2O <=> Guanosine + Orthophosphate (R01227, EC 3.1.3.5). Catalysed by 5'-nucleotidase: 111139273, 111143569, 111144716, 111154161, 111160332; 5'-nucleotidase: 111147462.
(2) Guanosine <=> Guanine. Guanosine + Orthophosphate <=> Guanine + alpha-D-Ribose 1-phosphate (R02147, EC 2.4.2.1). Catalysed by purine-nucleoside phosphorylase: PNP; purine-nucleoside/S-methyl-5'-thioadenosine phosphorylase / adenosine deaminase: LACC1.
(3) Guanine <=> Xanthine. Guanine + H2O <=> Xanthine + Ammonia (R01676, EC 3.5.4.3). Catalysed by guanine deaminase: 111153586.
(4) Xanthine <=> Urate. Reaction R02103 (111154104), as in step 7 of module M00958. Alternatively: Reaction R02107 (111154104), as in step 7 of module M00958.

CMP-Neu5Ac/Neu5Gc biosynthesis, animals, UDP-GlcNAc => CMP-Neu5Ac => CMP-Neu5Gc (module M00955, complete in this genome):
(1) UDP-N-acetyl-alpha-D-glucosamine <=> N-Acetyl-D-mannosamine. UDP-N-acetyl-alpha-D-glucosamine + H2O <=> N-Acetyl-D-mannosamine + UDP (R00414, EC 3.2.1.183). Catalysed by bifunctional UDP-N-acetylglucosamine 2-epimerase / N-acetylmannosamine kinase: 111145613.
(2) N-Acetyl-D-mannosamine <=> N-Acetyl-D-mannosamine 6-phosphate. ATP + N-Acetyl-D-mannosamine <=> ADP + N-Acetyl-D-mannosamine 6-phosphate (R02705, EC 2.7.1.60). Catalysed by bifunctional UDP-N-acetylglucosamine 2-epimerase / N-acetylmannosamine kinase: 111145613.
(3) N-Acetyl-D-mannosamine 6-phosphate <=> N-Acetylneuraminate 9-phosphate. N-Acetylneuraminate 9-phosphate + Orthophosphate <=> N-Acetyl-D-mannosamine 6-phosphate + Phosphoenolpyruvate + H2O (R04435, EC 2.5.1.56, 2.5.1.57). Catalysed by sialic acid synthase: NANS (111146174).
(4) N-Acetylneuraminate 9-phosphate <=> N-Acetylneuraminate. N-Acetylneuraminate 9-phosphate + H2O <=> N-Acetylneuraminate + Orthophosphate (R01805, EC 3.1.3.29). Catalysed by N-acylneuraminate-9-phosphatase: NANP (111156625).
(5) N-Acetylneuraminate <=> CMP-N-acetylneuraminate. CTP + N-Acetylneuraminate <=> Diphosphate + CMP-N-acetylneuraminate (R01117, EC 2.7.7.43). Catalysed by N-acylneuraminate/3-deoxy-D-glycero-D-galacto-nononate cytidylyltransferase: 111161354.
(6) CMP-N-acetylneuraminate <=> CMP-N-glycoloylneuraminate. Reaction R01115. No gene is listed for this step.

Thyroid hormone biosynthesis, tyrosine => triiodothyronine/thyroxine (module M00043, complete in this genome):
(1) L-Tyrosine <=> 3-Iodo-L-tyrosine. Hydroiodic acid + 3-Iodo-L-tyrosine <=> Iodine + L-Tyrosine (R03539, EC 1.11.1.8). Catalysed by thyroid peroxidase: 111154148.
(2) 3-Iodo-L-tyrosine <=> 3,5-Diiodo-L-tyrosine. Hydroiodic acid + 3,5-Diiodo-L-tyrosine <=> 3-Iodo-L-tyrosine + Iodine (R03973, EC 1.11.1.8). Catalysed by thyroid peroxidase: 111154148.
(3) 3,5-Diiodo-L-tyrosine <=> Triiodothyronine. 3-Iodo-L-tyrosine + 3,5-Diiodo-L-tyrosine + Hydrogen peroxide <=> Triiodothyronine + Dehydroalanine + 2 H2O (R03953, EC 1.11.1.8). Catalysed by thyroid peroxidase: 111154148.
(4) From the product of step 2: 3,5-Diiodo-L-tyrosine <=> Thyroxine. 2 3,5-Diiodo-L-tyrosine + Hydrogen peroxide <=> Thyroxine + Dehydroalanine + 2 H2O (R03208, EC 1.11.1.8). Catalysed by thyroid peroxidase: 111154148.

Methionine degradation (module M00035, complete in this genome):
(1) L-Methionine <=> S-Adenosyl-L-methionine. Reaction R00177 (MAT2B, 111145291, 111147898), as in step 1 of module M00034.
(2) S-Adenosyl-L-methionine <=> S-Adenosyl-L-homocysteine. S-Adenosyl-L-methionine + DNA cytosine <=> S-Adenosyl-L-homocysteine + 5-Methylcytosine in DNA (R04858, EC 2.1.1.37). Catalysed by DNA (cytosine-5)-methyltransferase 1: 111162394; DNA (cytosine-5)-methyltransferase 3: 111141559, 111154048.
(3) S-Adenosyl-L-homocysteine <=> L-Homocysteine. S-Adenosyl-L-homocysteine + H2O <=> Adenosine + L-Homocysteine (R00192, EC 3.13.2.1). Catalysed by adenosylhomocysteinase: 111141424, 111143580, AHCYL2 (111151926).
(4) L-Serine + L-Homocysteine <=> L-Cystathionine. L-Serine + L-Homocysteine <=> L-Cystathionine + H2O (R01290, EC 4.2.1.22). Catalysed by cystathionine beta-synthase: CBS (111155735).

Adenine ribonucleotide biosynthesis, IMP => ADP,ATP (module M00049, complete in this genome):
(1) IMP <=> N6-(1,2-Dicarboxyethyl)-AMP. GTP + IMP + L-Aspartate <=> GDP + Orthophosphate + N6-(1,2-Dicarboxyethyl)-AMP (R01135, EC 6.3.4.4). Catalysed by adenylosuccinate synthase: ADSS1 (111148539), ADSS2 (111150816).
(2) N6-(1,2-Dicarboxyethyl)-AMP <=> AMP. N6-(1,2-Dicarboxyethyl)-AMP <=> Fumarate + AMP (R01083, EC 4.3.2.2). Catalysed by adenylosuccinate lyase: 111157626.
(3) AMP => ADP. ATP + AMP <=> 2 ADP (R00127, EC 2.7.4.3). Catalysed by adenylate kinase: 111143296, 111143409, 111143432, 111146144, 111146225, 111148653, 111161645; adenylate kinase: 111155220; adenylate/nucleoside-diphosphate kinase: 111158237. Alternatively: Nucleoside triphosphate + AMP <=> NDP + ADP (R00333, EC 2.7.4.10). Catalysed by nucleoside-triphosphate--adenylate kinase: 111153561, 111158845.
(4) ADP <=> ATP. ATP + NDP <=> ADP + Nucleoside triphosphate (R00331, EC 2.7.4.6). Catalysed by nucleoside-diphosphate kinase: NME6, 111149129, NME7, 111151310, 111151311, NME3, NME4; adenylate/nucleoside-diphosphate kinase: 111158237.

Inositol phosphate metabolism, PI=> PIP2 => Ins(1,4,5)P3 => Ins(1,3,4,5)P4 (module M00130, complete in this genome):
(1) 1-Phosphatidyl-D-myo-inositol <=> 1-Phosphatidyl-1D-myo-inositol 4-phosphate. ATP + 1-Phosphatidyl-D-myo-inositol <=> ADP + 1-Phosphatidyl-1D-myo-inositol 4-phosphate (R03361, EC 2.7.1.67). Catalysed by phosphatidylinositol 4-kinase A: 111142396; phosphatidylinositol 4-kinase type 2: 111145259, 111149263; phosphatidylinositol 4-kinase B: 111161946.
(2) 1-Phosphatidyl-1D-myo-inositol 4-phosphate <=> 1-Phosphatidyl-D-myo-inositol 4,5-bisphosphate. ATP + 1-Phosphatidyl-1D-myo-inositol 4-phosphate <=> ADP + 1-Phosphatidyl-D-myo-inositol 4,5-bisphosphate (R03469, EC 2.7.1.68). Catalysed by 1-phosphatidylinositol-4-phosphate 5-kinase: 111153502, 111161679, 111161951; phosphatidylinositol-4-phosphate 5-kinase-like protein 1: 111146402.
(3) 1-Phosphatidyl-D-myo-inositol 4,5-bisphosphate <=> D-myo-Inositol 1,4,5-trisphosphate. 1-Phosphatidyl-D-myo-inositol 4,5-bisphosphate + H2O <=> D-myo-Inositol 1,4,5-trisphosphate + 1,2-Diacyl-sn-glycerol (R03435, EC 3.1.4.11). Catalysed by phosphatidylinositol phospholipase C, gamma-1: 111141423; phosphatidylinositol phospholipase C, delta: 111144832, 111158119, 111159053; phosphatidylinositol phospholipase C, beta: 111141432, 111141620, 111150005, 111162302; phosphatidylinositol phospholipase C, gamma-2: 111152978; phosphatidylinositol phospholipase C, epsilon: 111144941; phosphatidylinositol phospholipase C, zeta: 111142271; phosphatidylinositol phospholipase C, eta: 111149968, 111154783.
